# Metabolic pathways - Brevundimonas sp. MF30-B (part 2 of 7)
KEGG pathway brf01100
Organism: Brevundimonas sp. MF30-B (Prokaryotes > Bacteria > Alphaproteobacteria > Brevundimonas)
Derived from the reference map by orthology, which does not show that the pathway is active here.
Only part of this genome's gene assignments is listed here.

Lysine biosynthesis, succinyl-DAP pathway, aspartate => lysine (module M00016, complete in this genome)
(7) N-Succinyl-LL-2,6-diaminoheptanedioate <=> LL-2,6-Diaminoheptanedioate. N-Succinyl-LL-2,6-diaminoheptanedioate + H2O <=> Succinate + LL-2,6-Diaminoheptanedioate (R02734, EC 3.5.1.18). Catalysed by succinyl-diaminopimelate desuccinylase: dapE (E4M01_00325).
(8) LL-2,6-Diaminoheptanedioate <=> meso-2,6-Diaminoheptanedioate (R02735, EC 5.1.1.7). Catalysed by diaminopimelate epimerase: E4M01_04970.
(9) meso-2,6-Diaminoheptanedioate <=> L-Lysine. meso-2,6-Diaminoheptanedioate <=> L-Lysine + CO2 (R00451, EC 4.1.1.20). Catalysed by diaminopimelate decarboxylase: lysA (E4M01_00605).

Leucine degradation, leucine => acetoacetate + acetyl-CoA (module M00036, complete in this genome)
(1) L-Leucine <=> 4-Methyl-2-oxopentanoate. L-Leucine + 2-Oxoglutarate <=> 4-Methyl-2-oxopentanoate + L-Glutamate (R01090, EC 2.6.1.42). Catalysed by branched-chain amino acid aminotransferase: E4M01_03975.
(2) 4-Methyl-2-oxopentanoate + Enzyme N6-(lipoyl)lysine => [Dihydrolipoyllysine-residue (2-methylpropanoyl)transferase] S-(3-methylbutanoyl)dihydrolipoyllysine. 4-Methyl-2-oxopentanoate + Thiamin diphosphate <=> 3-Methyl-1-hydroxybutyl-ThPP + CO2 (R07601, EC 1.2.4.4). Catalysed by 2-oxoisovalerate dehydrogenase E1 component subunit alpha: E4M01_00635; 2-oxoisovalerate dehydrogenase E1 component subunit beta: E4M01_00630. Then: 3-Methyl-1-hydroxybutyl-ThPP + Enzyme N6-(lipoyl)lysine <=> [Dihydrolipoyllysine-residue (2-methylpropanoyl)transferase] S-(3-methylbutanoyl)dihydrolipoyllysine + Thiamin diphosphate (R07602, EC 1.2.4.4). Catalysed by 2-oxoisovalerate dehydrogenase E1 component subunit alpha: E4M01_00635; 2-oxoisovalerate dehydrogenase E1 component subunit beta: E4M01_00630.
(3) [Dihydrolipoyllysine-residue (2-methylpropanoyl)transferase] S-(3-methylbutanoyl)dihydrolipoyllysine <=> 3-Methylbutanoyl-CoA + Enzyme N6-(dihydrolipoyl)lysine. 3-Methylbutanoyl-CoA + Enzyme N6-(dihydrolipoyl)lysine <=> CoA + [Dihydrolipoyllysine-residue (2-methylpropanoyl)transferase] S-(3-methylbutanoyl)dihydrolipoyllysine (R04097, EC 2.3.1.168). Catalysed by 2-oxoisovalerate dehydrogenase E2 component (dihydrolipoyl transacylase): E4M01_00625.
(4) Enzyme N6-(dihydrolipoyl)lysine <=> Enzyme N6-(lipoyl)lysine. Reaction R07618 (lpdA), as in step 6 of module M00009.
(5) From the product of step 3: 3-Methylbutanoyl-CoA <=> 3-Methylcrotonyl-CoA. 3-Methylbutanoyl-CoA + FAD <=> 3-Methylcrotonyl-CoA + FADH2 (R04095, EC 1.3.8.4, 1.3.8.7). Catalysed by acyl-CoA dehydrogenase: E4M01_07120; isovaleryl-CoA dehydrogenase: E4M01_07500.
(6) 3-Methylcrotonyl-CoA <=> 3-Methylglutaconyl-CoA. ATP + 3-Methylcrotonyl-CoA + HCO3- <=> ADP + Orthophosphate + 3-Methylglutaconyl-CoA (R04138, EC 6.4.1.4). Catalysed by 3-methylcrotonyl-CoA carboxylase alpha subunit: E4M01_00310; 3-methylcrotonyl-CoA carboxylase beta subunit: E4M01_10955.
(7) 3-Methylglutaconyl-CoA <=> (S)-3-Hydroxy-3-methylglutaryl-CoA. (S)-3-Hydroxy-3-methylglutaryl-CoA <=> 3-Methylglutaconyl-CoA + H2O (R02085, EC 4.2.1.18). Catalysed by methylglutaconyl-CoA hydratase: E4M01_10555.
(8) (S)-3-Hydroxy-3-methylglutaryl-CoA <=> Acetoacetate. (S)-3-Hydroxy-3-methylglutaryl-CoA <=> Acetyl-CoA + Acetoacetate (R01360, EC 4.1.3.4). Catalysed by hydroxymethylglutaryl-CoA lyase: E4M01_02070.

Gluconeogenesis, oxaloacetate => fructose-6P (module M00003, complete in this genome)
(1) Oxaloacetate <=> Phosphoenolpyruvate. GTP + Oxaloacetate <=> GDP + Phosphoenolpyruvate + CO2 (R00431, EC 4.1.1.32). Catalysed by phosphoenolpyruvate carboxykinase (GTP): E4M01_10970. Alternatively: ITP + Oxaloacetate <=> IDP + Phosphoenolpyruvate + CO2 (R00726, EC 4.1.1.32). Catalysed by phosphoenolpyruvate carboxykinase (GTP): E4M01_10970.
(2) Phosphoenolpyruvate <=> 2-Phospho-D-glycerate. 2-Phospho-D-glycerate <=> Phosphoenolpyruvate + H2O (R00658, EC 4.2.1.11). Catalysed by enolase 1/2/3: E4M01_09150.
(3) 2-Phospho-D-glycerate <=> 3-Phospho-D-glycerate (R01518, EC 5.4.2.11). Catalysed by 2,3-bisphosphoglycerate-dependent phosphoglycerate mutase: E4M01_01550.
(4) 3-Phospho-D-glycerate <=> 3-Phospho-D-glyceroyl phosphate. ATP + 3-Phospho-D-glycerate <=> ADP + 3-Phospho-D-glyceroyl phosphate (R01512, EC 2.7.2.3). Catalysed by phosphoglycerate kinase: E4M01_06060.
(5) 3-Phospho-D-glyceroyl phosphate <=> D-Glyceraldehyde 3-phosphate. D-Glyceraldehyde 3-phosphate + Orthophosphate + NAD+ <=> 3-Phospho-D-glyceroyl phosphate + NADH + H+ (R01061, EC 1.2.1.12). Catalysed by glyceraldehyde 3-phosphate dehydrogenase (phosphorylating): gap (E4M01_06070).
(6) D-Glyceraldehyde 3-phosphate <=> Glycerone phosphate (R01015, EC 5.3.1.1). Catalysed by triosephosphate isomerase (TIM): E4M01_06745.
(7) Glycerone phosphate + D-Glyceraldehyde 3-phosphate <=> D-Fructose 1,6-bisphosphate. D-Fructose 1,6-bisphosphate <=> Glycerone phosphate + D-Glyceraldehyde 3-phosphate (R01068, EC 4.1.2.13). Catalysed by fructose-bisphosphate aldolase, class II: E4M01_06055.
(8) D-Fructose 1,6-bisphosphate <=> D-Fructose 6-phosphate. D-Fructose 1,6-bisphosphate + H2O <=> D-Fructose 6-phosphate + Orthophosphate (R00762, EC 3.1.3.11). Catalysed by fructose-1,6-bisphosphatase II / sedoheptulose-1,7-bisphosphatase: glpX (E4M01_07785).

Methionine biosynthesis, aspartate => homoserine => methionine (module M00017, complete in this genome)
(1) L-Aspartate <=> 4-Phospho-L-aspartate. Reaction R00480 (E4M01_01980), as in step 1 of module M00016.
(2) 4-Phospho-L-aspartate <=> L-Aspartate 4-semialdehyde. Reaction R02291 (E4M01_04790), as in step 2 of module M00016.
(3) L-Aspartate 4-semialdehyde <=> L-Homoserine. L-Homoserine + NAD+ <=> L-Aspartate 4-semialdehyde + NADH + H+ (R01773, EC 1.1.1.3). Catalysed by homoserine dehydrogenase: E4M01_03895. Alternatively: L-Homoserine + NADP+ <=> L-Aspartate 4-semialdehyde + NADPH + H+ (R01775, EC 1.1.1.3). Catalysed by homoserine dehydrogenase: E4M01_03895.
(4) L-Homoserine <=> O-Succinyl-L-homoserine. Succinyl-CoA + L-Homoserine <=> CoA + O-Succinyl-L-homoserine (R01777, EC 2.3.1.46). Catalysed by homoserine O-acetyltransferase/O-succinyltransferase: E4M01_03890.
(5) O-Succinyl-L-homoserine <=> L-Cystathionine. O-Succinyl-L-homoserine + L-Cysteine <=> L-Cystathionine + Succinate (R03260, EC 2.5.1.48). Catalysed by cystathionine gamma-synthase: metB (E4M01_03885).
(6) From the product of step 3: L-Homoserine <=> O-Phospho-L-homoserine. ATP + L-Homoserine <=> ADP + O-Phospho-L-homoserine (R01771, EC 2.7.1.39). Catalysed by homoserine kinase type II: thrB (E4M01_03900).
(7) O-Phospho-L-homoserine <=> L-Cystathionine. Reaction R13363.
(8) L-Cystathionine <=> L-Homocysteine. L-Cystathionine + H2O <=> L-Homocysteine + Ammonia + Pyruvate (R01286, EC 4.4.1.13). Catalysed by cysteine-S-conjugate beta-lyase: metC (E4M01_09575).
(9) L-Homocysteine <=> L-Methionine. 5-Methyltetrahydrofolate + L-Homocysteine <=> Tetrahydrofolate + L-Methionine (R00946, EC 2.1.1.13). Catalysed by 5-methyltetrahydrofolate--homocysteine methyltransferase: E4M01_11015, metH (E4M01_11025).

C5 isoprenoid biosynthesis, non-mevalonate pathway (module M00096, complete in this genome)
(1) D-Glyceraldehyde 3-phosphate + Pyruvate <=> 1-Deoxy-D-xylulose 5-phosphate. Pyruvate + D-Glyceraldehyde 3-phosphate <=> 1-Deoxy-D-xylulose 5-phosphate + CO2 (R05636, EC 2.2.1.7). Catalysed by 1-deoxy-D-xylulose-5-phosphate synthase: E4M01_00040.
(2) 1-Deoxy-D-xylulose 5-phosphate <=> 2-C-Methyl-D-erythritol 4-phosphate. 2-C-Methyl-D-erythritol 4-phosphate + NADP+ <=> 1-Deoxy-D-xylulose 5-phosphate + NADPH + H+ (R05688, EC 1.1.1.267). Catalysed by 1-deoxy-D-xylulose-5-phosphate reductoisomerase: E4M01_09320.
(3) 2-C-Methyl-D-erythritol 4-phosphate <=> 4-(Cytidine 5'-diphospho)-2-C-methyl-D-erythritol. 2-C-Methyl-D-erythritol 4-phosphate + CTP <=> 4-(Cytidine 5'-diphospho)-2-C-methyl-D-erythritol + Diphosphate (R05633, EC 2.7.7.60). Catalysed by 2-C-methyl-D-erythritol 4-phosphate cytidylyltransferase / 2-C-methyl-D-erythritol 2,4-cyclodiphosphate synthase: E4M01_09095.
(4) 4-(Cytidine 5'-diphospho)-2-C-methyl-D-erythritol <=> 2-Phospho-4-(cytidine 5'-diphospho)-2-C-methyl-D-erythritol. 4-(Cytidine 5'-diphospho)-2-C-methyl-D-erythritol + ATP <=> 2-Phospho-4-(cytidine 5'-diphospho)-2-C-methyl-D-erythritol + ADP (R05634, EC 2.7.1.148). Catalysed by 4-diphosphocytidyl-2-C-methyl-D-erythritol kinase: E4M01_00405.
(5) 2-Phospho-4-(cytidine 5'-diphospho)-2-C-methyl-D-erythritol <=> 2-C-Methyl-D-erythritol 2,4-cyclodiphosphate. 2-Phospho-4-(cytidine 5'-diphospho)-2-C-methyl-D-erythritol <=> 2-C-Methyl-D-erythritol 2,4-cyclodiphosphate + CMP (R05637, EC 4.6.1.12). Catalysed by 2-C-methyl-D-erythritol 4-phosphate cytidylyltransferase / 2-C-methyl-D-erythritol 2,4-cyclodiphosphate synthase: E4M01_09095.
(6) 2-C-Methyl-D-erythritol 2,4-cyclodiphosphate <=> 1-Hydroxy-2-methyl-2-butenyl 4-diphosphate. 2-C-Methyl-D-erythritol 2,4-cyclodiphosphate + 2 Reduced ferredoxin <=> 1-Hydroxy-2-methyl-2-butenyl 4-diphosphate + H2O + 2 Oxidized ferredoxin (R08689, EC 1.17.7.1). Catalysed by (E)-4-hydroxy-3-methylbut-2-enyl-diphosphate synthase: ispG (E4M01_01645). Alternatively: 1-Hydroxy-2-methyl-2-butenyl 4-diphosphate + H2O + Oxidized flavodoxin <=> 2-C-Methyl-D-erythritol 2,4-cyclodiphosphate + Reduced flavodoxin (R10859, EC 1.17.7.3). Catalysed by (E)-4-hydroxy-3-methylbut-2-enyl-diphosphate synthase: ispG.
(7) 1-Hydroxy-2-methyl-2-butenyl 4-diphosphate <=> Isopentenyl diphosphate. 1-Hydroxy-2-methyl-2-butenyl 4-diphosphate + 2 Reduced ferredoxin + 2 H+ <=> Isopentenyl diphosphate + 2 Oxidized ferredoxin + H2O (R05884, EC 1.17.7.4). Catalysed by 4-hydroxy-3-methylbut-2-en-1-yl diphosphate reductase: ispH (E4M01_11420).
(8) Isopentenyl diphosphate <=> Dimethylallyl diphosphate (R01123, EC 5.3.3.2). Catalysed by isopentenyl-diphosphate Delta-isomerase: E4M01_08525.

Deoxyribonucleotide biosynthesis, ADP/GDP/CDP/UDP => dATP/dGTP/dCTP/dUTP (module M00053, complete in this genome)
(1) ADP <=> dADP. dADP + Thioredoxin disulfide + H2O <=> Thioredoxin + ADP (R02017, EC 1.17.4.1). Catalysed by ribonucleoside-diphosphate reductase alpha chain: E4M01_05025, E4M01_09620; ribonucleoside-diphosphate reductase beta chain: E4M01_02855.
(2) dADP <=> dATP. ATP + dADP <=> ADP + dATP (R01137, EC 2.7.4.6). Catalysed by nucleoside-diphosphate kinase: E4M01_08630.
(3) New starting compound: GDP <=> dGDP. dGDP + Thioredoxin disulfide + H2O <=> GDP + Thioredoxin (R02019, EC 1.17.4.1). Catalysed by ribonucleoside-diphosphate reductase alpha chain: E4M01_05025, E4M01_09620; ribonucleoside-diphosphate reductase beta chain: E4M01_02855.
(4) dGDP <=> dGTP. ATP + dGDP <=> ADP + dGTP (R01857, EC 2.7.4.6). Catalysed by nucleoside-diphosphate kinase: E4M01_08630.
(5) New starting compound: CDP <=> dCDP. dCDP + Thioredoxin disulfide + H2O <=> Thioredoxin + CDP (R02024, EC 1.17.4.1). Catalysed by ribonucleoside-diphosphate reductase alpha chain: E4M01_05025, E4M01_09620; ribonucleoside-diphosphate reductase beta chain: E4M01_02855.
(6) dCDP <=> dCTP. ATP + dCDP <=> ADP + dCTP (R02326, EC 2.7.4.6). Catalysed by nucleoside-diphosphate kinase: E4M01_08630.
(7) New starting compound: UDP <=> dUDP. dUDP + Thioredoxin disulfide + H2O <=> Thioredoxin + UDP (R02018, EC 1.17.4.1). Catalysed by ribonucleoside-diphosphate reductase alpha chain: E4M01_05025, E4M01_09620; ribonucleoside-diphosphate reductase beta chain: E4M01_02855.
(8) dUDP <=> dUTP. ATP + dUDP <=> ADP + dUTP (R02331, EC 2.7.4.6). Catalysed by nucleoside-diphosphate kinase: E4M01_08630.

PreQ1 biosynthesis, GTP => 7-Aminomethyl-7-deazaguanine (module M00988, complete in this genome)
(1) GTP <=> Formamidopyrimidine nucleoside triphosphate. GTP + H2O <=> Formamidopyrimidine nucleoside triphosphate (R00428, EC 3.5.4.16). Catalysed by GTP cyclohydrolase IA: folE (E4M01_07670), folE (E4M01_10505).
(2) Formamidopyrimidine nucleoside triphosphate <=> 2,5-Diaminopyrimidine nucleoside triphosphate. Formamidopyrimidine nucleoside triphosphate + H2O <=> 2,5-Diaminopyrimidine nucleoside triphosphate + Formate (R05046, EC 3.5.4.16). Catalysed by GTP cyclohydrolase IA: folE.
(3) 2,5-Diaminopyrimidine nucleoside triphosphate <=> 2,5-Diamino-6-(5'-triphosphoryl-3',4'-trihydroxy-2'-oxopentyl)-amino-4-oxopyrimidine (R05048, EC 3.5.4.16). Catalysed by GTP cyclohydrolase IA: folE.
(4) 2,5-Diamino-6-(5'-triphosphoryl-3',4'-trihydroxy-2'-oxopentyl)-amino-4-oxopyrimidine <=> 7,8-Dihydroneopterin 3'-triphosphate. 7,8-Dihydroneopterin 3'-triphosphate + H2O <=> 2,5-Diamino-6-(5'-triphosphoryl-3',4'-trihydroxy-2'-oxopentyl)-amino-4-oxopyrimidine (R04639, EC 3.5.4.16). Catalysed by GTP cyclohydrolase IA: folE.
(5) 7,8-Dihydroneopterin 3'-triphosphate <=> 6-Carboxy-5,6,7,8-tetrahydropterin. 7,8-Dihydroneopterin 3'-triphosphate + H2O <=> 6-Carboxy-5,6,7,8-tetrahydropterin + Acetaldehyde + Triphosphate (R09959, EC 4.1.2.50). Catalysed by 6-pyruvoyltetrahydropterin/6-carboxytetrahydropterin synthase: E4M01_11325.
(6) 6-Carboxy-5,6,7,8-tetrahydropterin <=> 7-Carboxy-7-carbaguanine. 6-Carboxy-5,6,7,8-tetrahydropterin <=> 7-Carboxy-7-carbaguanine + Ammonia (R10002, EC 4.3.99.3). Catalysed by 7-carboxy-7-deazaguanine synthase: queE (E4M01_11330).
(7) 7-Carboxy-7-carbaguanine <=> 7-Cyano-7-carbaguanine. 2 ATP + Ammonia + 7-Carboxy-7-carbaguanine <=> 2 AMP + 2 Diphosphate + 7-Cyano-7-carbaguanine (R09978, EC 6.3.4.20). Catalysed by 7-cyano-7-deazaguanine synthase: queC (E4M01_11335).
(8) 7-Cyano-7-carbaguanine <=> 7-Aminomethyl-7-carbaguanine. 7-Aminomethyl-7-carbaguanine + 2 NADP+ <=> 7-Cyano-7-carbaguanine + 2 NADPH + 2 H+ (R07605, EC 1.7.1.13). Catalysed by 7-cyano-7-deazaguanine reductase: queF (E4M01_08325).

Shikimate pathway, phosphoenolpyruvate + erythrose-4P => chorismate (module M00022, complete in this genome)
(1) Phosphoenolpyruvate + D-Erythrose 4-phosphate <=> 2-Dehydro-3-deoxy-D-arabino-heptonate 7-phosphate. Phosphoenolpyruvate + D-Erythrose 4-phosphate + H2O <=> 2-Dehydro-3-deoxy-D-arabino-heptonate 7-phosphate + Orthophosphate (R01826, EC 2.5.1.54). Catalysed by 3-deoxy-7-phosphoheptulonate synthase: E4M01_08340.
(2) 2-Dehydro-3-deoxy-D-arabino-heptonate 7-phosphate <=> 3-Dehydroquinate. 2-Dehydro-3-deoxy-D-arabino-heptonate 7-phosphate <=> 3-Dehydroquinate + Orthophosphate (R03083, EC 4.2.3.4). Catalysed by 3-dehydroquinate synthase: E4M01_10635.
(3) 3-Dehydroquinate <=> 3-Dehydroshikimate. 3-Dehydroquinate <=> 3-Dehydroshikimate + H2O (R03084, EC 4.2.1.10). Catalysed by 3-dehydroquinate dehydratase II: E4M01_09590.
(4) 3-Dehydroshikimate <=> Shikimate. Shikimate + NADP+ <=> 3-Dehydroshikimate + NADPH + H+ (R02413, EC 1.1.1.25). Catalysed by shikimate dehydrogenase: E4M01_02655.
(5) Shikimate <=> Shikimate 3-phosphate. ATP + Shikimate <=> ADP + Shikimate 3-phosphate (R02412, EC 2.7.1.71). Catalysed by shikimate kinase: E4M01_10640.
(6) Shikimate 3-phosphate <=> 5-O-(1-Carboxyvinyl)-3-phosphoshikimate. Phosphoenolpyruvate + Shikimate 3-phosphate <=> Orthophosphate + 5-O-(1-Carboxyvinyl)-3-phosphoshikimate (R03460, EC 2.5.1.19). Catalysed by 3-phosphoshikimate 1-carboxyvinyltransferase: aroA (E4M01_01750).
(7) 5-O-(1-Carboxyvinyl)-3-phosphoshikimate <=> Chorismate. 5-O-(1-Carboxyvinyl)-3-phosphoshikimate <=> Chorismate + Orthophosphate (R01714, EC 4.2.3.5). Catalysed by chorismate synthase: aroC (E4M01_11100).

UDP-MurNAc biosynthesis, Fru-6P => UDP-MurNAc (module M00995, complete in this genome)
(1) D-Fructose 6-phosphate <=> D-Glucosamine 6-phosphate. L-Glutamine + D-Fructose 6-phosphate <=> L-Glutamate + D-Glucosamine 6-phosphate (R00768, EC 2.6.1.16). Catalysed by glutamine---fructose-6-phosphate transaminase (isomerizing): glmS (E4M01_04775).
(2) D-Glucosamine 6-phosphate <=> alpha-D-Glucosamine 1-phosphate. alpha-D-Glucosamine 1-phosphate <=> D-Glucosamine 6-phosphate (R02060, EC 5.4.2.10). Catalysed by phosphoglucosamine mutase: E4M01_04770.
(3) alpha-D-Glucosamine 1-phosphate <=> N-Acetyl-alpha-D-glucosamine 1-phosphate. Acetyl-CoA + alpha-D-Glucosamine 1-phosphate <=> CoA + N-Acetyl-alpha-D-glucosamine 1-phosphate (R05332, EC 2.3.1.157). Catalysed by bifunctional UDP-N-acetylglucosamine pyrophosphorylase / glucosamine-1-phosphate N-acetyltransferase: glmU (E4M01_11615).
(4) N-Acetyl-alpha-D-glucosamine 1-phosphate <=> UDP-N-acetyl-alpha-D-glucosamine. UTP + N-Acetyl-alpha-D-glucosamine 1-phosphate <=> Diphosphate + UDP-N-acetyl-alpha-D-glucosamine (R00416, EC 2.7.7.23). Catalysed by bifunctional UDP-N-acetylglucosamine pyrophosphorylase / glucosamine-1-phosphate N-acetyltransferase: glmU.
(5) UDP-N-acetyl-alpha-D-glucosamine <=> UDP-N-acetyl-3-(1-carboxyvinyl)-D-glucosamine. Phosphoenolpyruvate + UDP-N-acetyl-alpha-D-glucosamine <=> UDP-N-acetyl-3-(1-carboxyvinyl)-D-glucosamine + Orthophosphate (R00660, EC 2.5.1.7). Catalysed by UDP-N-acetylglucosamine 1-carboxyvinyltransferase: murA (E4M01_10405).
(6) UDP-N-acetyl-3-(1-carboxyvinyl)-D-glucosamine <=> UDP-N-acetylmuramate. UDP-N-acetylmuramate + NAD+ <=> UDP-N-acetyl-3-(1-carboxyvinyl)-D-glucosamine + NADH + H+ (R03191, EC 1.3.1.98). Catalysed by UDP-N-acetylmuramate dehydrogenase: murB (E4M01_13120). Alternatively: UDP-N-acetylmuramate + NADP+ <=> UDP-N-acetyl-3-(1-carboxyvinyl)-D-glucosamine + NADPH + H+ (R03192, EC 1.3.1.98). Catalysed by UDP-N-acetylmuramate dehydrogenase: murB.

Tryptophan biosynthesis, chorismate => tryptophan (module M00023, complete in this genome)
(1) Chorismate <=> Anthranilate. Chorismate + Ammonia <=> Anthranilate + Pyruvate + H2O (R00985, EC 4.1.3.27). Catalysed by anthranilate synthase component I: trpE (E4M01_06735); anthranilate synthase component II: E4M01_09240. Alternatively: Chorismate + L-Glutamine <=> Anthranilate + Pyruvate + L-Glutamate (R00986, EC 4.1.3.27). Catalysed by anthranilate synthase component I: trpE; anthranilate synthase component II: E4M01_09240.
(2) Anthranilate <=> N-(5-Phospho-D-ribosyl)anthranilate. N-(5-Phospho-D-ribosyl)anthranilate + Diphosphate <=> Anthranilate + 5-Phospho-alpha-D-ribose 1-diphosphate (R01073, EC 2.4.2.18). Catalysed by anthranilate phosphoribosyltransferase: trpD (E4M01_09245).
(3) N-(5-Phospho-D-ribosyl)anthranilate <=> 1-(2-Carboxyphenylamino)-1-deoxy-D-ribulose 5-phosphate (R03509, EC 5.3.1.24). Catalysed by phosphoribosylanthranilate isomerase: E4M01_00195.
(4) 1-(2-Carboxyphenylamino)-1-deoxy-D-ribulose 5-phosphate <=> Indoleglycerol phosphate. 1-(2-Carboxyphenylamino)-1-deoxy-D-ribulose 5-phosphate <=> Indoleglycerol phosphate + CO2 + H2O (R03508, EC 4.1.1.48). Catalysed by indole-3-glycerol phosphate synthase: trpC (E4M01_09250).
(5) Indoleglycerol phosphate <=> L-Tryptophan. L-Serine + Indoleglycerol phosphate <=> L-Tryptophan + D-Glyceraldehyde 3-phosphate + H2O (R02722, EC 4.2.1.20). Catalysed by tryptophan synthase alpha chain: E4M01_00180; tryptophan synthase beta chain: trpB (E4M01_00190).

Glyoxylate cycle (module M00012, complete in this genome)
(1) Acetyl-CoA + Oxaloacetate <=> Citrate. Reaction R00351 (gltA), as in step 1 of module M00009.
(2) Citrate <=> cis-Aconitate. Reaction R01325 (acnA), as in step 2 of module M00009.
(3) cis-Aconitate <=> Isocitrate. Reaction R01900 (acnA), as in step 2 of module M00009.
(4) Isocitrate <=> Glyoxylate. Isocitrate <=> Succinate + Glyoxylate (R00479, EC 4.1.3.1). Catalysed by isocitrate/methylisocitrate lyase: aceA (E4M01_06720).
(5) Acetyl-CoA + Glyoxylate <=> (S)-Malate. (S)-Malate + CoA <=> Acetyl-CoA + H2O + Glyoxylate (R00472, EC 2.3.3.9). Catalysed by malate synthase: E4M01_00075.
(6) (S)-Malate <=> Oxaloacetate. Reaction R00342 (mdh), as in step 10 of module M00009.

Lycopene biosynthesis, geranylgeranyl-PP => lycopene (module M00097, complete in this genome)
(1) Geranylgeranyl diphosphate <=> Prephytoene diphosphate. 2 Geranylgeranyl diphosphate <=> Diphosphate + Prephytoene diphosphate (R02065, EC 2.5.1.32). Catalysed by 15-cis-phytoene synthase: E4M01_06990, E4M01_08545.
(2) Prephytoene diphosphate <=> 15-cis-Phytoene. Prephytoene diphosphate <=> Diphosphate + 15-cis-Phytoene (R04218, EC 2.5.1.32). Catalysed by 15-cis-phytoene synthase: E4M01_06990, E4M01_08545.
(3) 15-cis-Phytoene <=> 15,9'-dicis-Phytofluene. Reaction R09653.
(4) 15,9'-dicis-Phytofluene <=> 9,15,9'-tricis-zeta-Carotene. Reaction R09654.
(5) 9,15,9'-tricis-zeta-Carotene <=> 9,9'-dicis-zeta-Carotene. Reaction R09655.
(6) 9,9'-dicis-zeta-Carotene <=> 7,9,9'-tricis-Neurosporene. Reaction R09656.
(7) 7,9,9'-tricis-Neurosporene <=> 7,9,7',9'-tetracis-Lycopene. Reaction R09658.
(8) 7,9,7',9'-tetracis-Lycopene <=> Lycopene. Reaction R07512.
(9) From the product of step 2: 15-cis-Phytoene <=> all-trans-Phytofluene. 15-cis-Phytoene + Acceptor <=> all-trans-Phytofluene + Reduced acceptor (R09692, EC 1.3.99.28, 1.3.99.29, 1.3.99.31). Catalysed by phytoene desaturase: E4M01_08550.
(10) all-trans-Phytofluene <=> all-trans-zeta-Carotene. all-trans-Phytofluene + Acceptor <=> all-trans-zeta-Carotene + Reduced acceptor (R04787, EC 1.3.99.28, 1.3.99.29, 1.3.99.31). Catalysed by phytoene desaturase: E4M01_08550.
(11) all-trans-zeta-Carotene <=> all-trans-Neurosporene. all-trans-zeta-Carotene + Reduced acceptor + Oxygen <=> all-trans-Neurosporene + 2 H2O + Acceptor (R04798, EC 1.3.99.26, 1.3.99.28, 1.3.99.31). Catalysed by phytoene desaturase: E4M01_08550.
(12) all-trans-Neurosporene <=> Lycopene. all-trans-Neurosporene + Reduced acceptor + Oxygen <=> Lycopene + Acceptor + 2 H2O (R04800, EC 1.3.99.26, 1.3.99.31). Catalysed by phytoene desaturase: E4M01_08550.

Pyrimidine deoxyribonucleotide biosynthesis, UDP => dTTP (module M00938, complete in this genome)
(1) UDP <=> dUDP. Reaction R02018 (E4M01_05025, E4M01_09620, E4M01_02855), as in step 7 of module M00053.
(2) dUDP <=> dUTP. Reaction R02331 (E4M01_08630), as in step 8 of module M00053.
(3) dUTP <=> dUMP. dUTP + H2O <=> dUMP + Diphosphate (R02100, EC 3.6.1.23). Catalysed by dUTP diphosphatase: E4M01_04915.
(4) dUMP <=> dTMP. dUMP + 5,10-Methylenetetrahydrofolate <=> Dihydrofolate + dTMP (R02101, EC 2.1.1.45). Catalysed by thymidylate synthase: E4M01_08665.
(5) dTMP <=> dTDP. ATP + dTMP <=> ADP + dTDP (R02094, EC 2.7.4.9). Catalysed by dTMP kinase: E4M01_06775.
(6) dTDP <=> dTTP. ATP + dTDP <=> ADP + dTTP (R02093, EC 2.7.4.6). Catalysed by nucleoside-diphosphate kinase: E4M01_08630.

Ornithine biosynthesis, glutamate => ornithine (module M00028, complete in this genome)
(1) L-Glutamate <=> N-Acetyl-L-glutamate. Acetyl-CoA + L-Glutamate <=> CoA + N-Acetyl-L-glutamate (R00259, EC 2.3.1.1). Catalysed by glutamate N-acetyltransferase / amino-acid N-acetyltransferase: argJ (E4M01_02500).
(2) N-Acetyl-L-glutamate <=> N-Acetyl-L-glutamate 5-phosphate. ATP + N-Acetyl-L-glutamate <=> ADP + N-Acetyl-L-glutamate 5-phosphate (R02649, EC 2.7.2.8). Catalysed by acetylglutamate kinase: argB (E4M01_04110).
(3) N-Acetyl-L-glutamate 5-phosphate <=> N-Acetyl-L-glutamate 5-semialdehyde. N-Acetyl-L-glutamate 5-semialdehyde + Orthophosphate + NADP+ <=> N-Acetyl-L-glutamate 5-phosphate + NADPH + H+ (R03443, EC 1.2.1.38). Catalysed by N-acetyl-gamma-glutamyl-phosphate reductase: argC (E4M01_03230).
(4) N-Acetyl-L-glutamate 5-semialdehyde <=> N-Acetylornithine. N-Acetylornithine + 2-Oxoglutarate <=> N-Acetyl-L-glutamate 5-semialdehyde + L-Glutamate (R02283, EC 2.6.1.11). Catalysed by acetylornithine/N-succinyldiaminopimelate aminotransferase: E4M01_04685.
(5) N-Acetylornithine <=> L-Ornithine. N-Acetylornithine + L-Glutamate <=> L-Ornithine + N-Acetyl-L-glutamate (R02282, EC 2.3.1.35). Catalysed by glutamate N-acetyltransferase / amino-acid N-acetyltransferase: argJ.

Guanine ribonucleotide biosynthesis, IMP => GDP,GTP (module M00050, complete in this genome)
(1) IMP <=> Xanthosine 5'-phosphate. IMP + NAD+ + H2O <=> Xanthosine 5'-phosphate + NADH + H+ (R01130, EC 1.1.1.205). Catalysed by IMP dehydrogenase: guaB (E4M01_12245).
(2) Xanthosine 5'-phosphate <=> GMP. ATP + Xanthosine 5'-phosphate + Ammonia <=> AMP + Diphosphate + GMP (R01230, EC 6.3.5.2). Catalysed by GMP synthase (glutamine-hydrolysing): guaA (E4M01_12230). Alternatively: ATP + Xanthosine 5'-phosphate + L-Glutamine + H2O <=> AMP + Diphosphate + GMP + L-Glutamate (R01231, EC 6.3.5.2). Catalysed by GMP synthase (glutamine-hydrolysing): guaA.
(3) GMP <=> GDP. ATP + GMP <=> ADP + GDP (R00332, EC 2.7.4.8). Catalysed by guanylate kinase: E4M01_12280.
(4) GDP <=> GTP. ATP + GDP <=> ADP + GTP (R00330, EC 2.7.4.6). Catalysed by nucleoside-diphosphate kinase: E4M01_08630.

Pyrimidine ribonucleotide biosynthesis, UMP => UDP/UTP,CDP/CTP (module M00052, complete in this genome)
(1) UMP <=> UDP. ATP + UMP <=> ADP + UDP (R00158, EC 2.7.4.22). Catalysed by uridylate kinase: E4M01_09340.
(2) UDP <=> UTP. ATP + UDP <=> ADP + UTP (R00156, EC 2.7.4.6). Catalysed by nucleoside-diphosphate kinase: E4M01_08630.
(3) UTP <=> CTP. ATP + UTP + Ammonia <=> ADP + Orthophosphate + CTP (R00571, EC 6.3.4.2). Catalysed by CTP synthase: E4M01_06755. Alternatively: ATP + UTP + L-Glutamine + H2O <=> ADP + Orthophosphate + CTP + L-Glutamate (R00573, EC 6.3.4.2). Catalysed by CTP synthase: E4M01_06755.
(4) CTP <=> CDP. ATP + CDP <=> ADP + CTP (R00570, EC 2.7.4.6). Catalysed by nucleoside-diphosphate kinase: E4M01_08630.

NAD biosynthesis, aspartate => quinolinate => NAD (module M00115, complete in this genome)
(1) L-Aspartate <=> Iminoaspartate. L-Aspartate + Oxygen <=> Iminoaspartate + Hydrogen peroxide (R00481, EC 1.4.3.16). Catalysed by L-aspartate oxidase: E4M01_01605.
(2) Iminoaspartate <=> Quinolinate. Quinolinate + 2 H2O + Orthophosphate <=> Iminoaspartate + Glycerone phosphate (R04292, EC 2.5.1.72). Catalysed by quinolinate synthase: nadA (E4M01_01615).
(3) Quinolinate <=> Nicotinate D-ribonucleotide. Nicotinate D-ribonucleotide + Diphosphate + CO2 <=> Quinolinate + 5-Phospho-alpha-D-ribose 1-diphosphate (R03348, EC 2.4.2.19). Catalysed by nicotinate-nucleotide pyrophosphorylase (carboxylating): nadC (E4M01_01600).
(4) Nicotinate D-ribonucleotide <=> Deamino-NAD+. ATP + Nicotinate D-ribonucleotide <=> Diphosphate + Deamino-NAD+ (R03005, EC 2.7.7.18). Catalysed by nicotinate-nucleotide adenylyltransferase: E4M01_01845.
(5) Deamino-NAD+ <=> NAD+. ATP + Deamino-NAD+ + L-Glutamine + H2O <=> AMP + Diphosphate + NAD+ + L-Glutamate (R00257, EC 6.3.5.1). Catalysed by NAD+ synthase (glutamine-hydrolysing): E4M01_01425.

Pentose phosphate pathway, non-oxidative phase, fructose-6P => ribose-5P (module M00007, complete in this genome)
(1) D-Fructose 6-phosphate + D-Glyceraldehyde 3-phosphate <=> D-Erythrose 4-phosphate + D-Xylulose 5-phosphate (R01067, EC 2.2.1.1). Catalysed by transketolase: tkt (E4M01_06815).
(2) D-Erythrose 4-phosphate + D-Fructose 6-phosphate <=> Sedoheptulose 7-phosphate + D-Glyceraldehyde 3-phosphate. Sedoheptulose 7-phosphate + D-Glyceraldehyde 3-phosphate <=> D-Erythrose 4-phosphate + D-Fructose 6-phosphate (R08575, EC 2.2.1.2). Catalysed by transaldolase: fsa (E4M01_04200).
(3) Sedoheptulose 7-phosphate + D-Glyceraldehyde 3-phosphate <=> D-Ribose 5-phosphate + D-Xylulose 5-phosphate (R01641, EC 2.2.1.1). Catalysed by transketolase: tkt.
(4) D-Xylulose 5-phosphate <=> D-Ribulose 5-phosphate. D-Ribulose 5-phosphate <=> D-Xylulose 5-phosphate (R01529, EC 5.1.3.1). Catalysed by ribulose-phosphate 3-epimerase: E4M01_02675.
(5) D-Ribulose 5-phosphate <=> D-Ribose 5-phosphate. D-Ribose 5-phosphate <=> D-Ribulose 5-phosphate (R01056, EC 5.3.1.6). Catalysed by ribose 5-phosphate isomerase A: rpiA (E4M01_11610).

Coenzyme A biosynthesis, pantothenate => CoA (module M00120, complete in this genome)
(1) Pantothenate <=> D-4'-Phosphopantothenate. ATP + Pantothenate <=> ADP + D-4'-Phosphopantothenate (R03018, EC 2.7.1.33). Catalysed by type III pantothenate kinase: E4M01_09405.
(2) D-4'-Phosphopantothenate <=> (R)-4'-Phosphopantothenoyl-L-cysteine. CTP + D-4'-Phosphopantothenate + L-Cysteine <=> CMP + Diphosphate + (R)-4'-Phosphopantothenoyl-L-cysteine (R04231, EC 6.3.2.5). Catalysed by phosphopantothenoylcysteine decarboxylase / phosphopantothenate---cysteine ligase: coaBC (E4M01_04910).
(3) (R)-4'-Phosphopantothenoyl-L-cysteine <=> Pantetheine 4'-phosphate. (R)-4'-Phosphopantothenoyl-L-cysteine <=> Pantetheine 4'-phosphate + CO2 (R03269, EC 4.1.1.36). Catalysed by phosphopantothenoylcysteine decarboxylase / phosphopantothenate---cysteine ligase: coaBC.
(4) Pantetheine 4'-phosphate <=> Dephospho-CoA. ATP + Pantetheine 4'-phosphate <=> Diphosphate + Dephospho-CoA (R03035, EC 2.7.7.3). Catalysed by pantetheine-phosphate adenylyltransferase: coaD (E4M01_06320).
(5) Dephospho-CoA <=> CoA. ATP + Dephospho-CoA <=> ADP + CoA (R00130, EC 2.7.1.24). Catalysed by dephospho-CoA kinase: E4M01_02660.

Methionine degradation (module M00035, complete in this genome)
(1) L-Methionine <=> S-Adenosyl-L-methionine. Orthophosphate + Diphosphate + S-Adenosyl-L-methionine <=> ATP + L-Methionine + H2O (R00177, EC 2.5.1.6). Catalysed by S-adenosylmethionine synthetase: E4M01_04155.
